One subsystem of iTri101 (Robaina/cgem_galapagos), a genome-scale metabolic model of an organism or community that the file does not name: 21 reactions and 37 genes.

reaction | equation | compartment | EC | gene rule | PMID
cytosine 5 methyltransferase | S-Adenosyl-L-methionine + Cytosine ⇌ H+ + S-Adenosylhomocysteine + 5-Methylcytosine | cytosol | 2.1.1.37 | Tery_0531 and Tery_4525 and Tery_4652 and Tery_4678 and Tery_4810 | -
5-Methylcytosine aminohydrolase | H2O + 2 H+ + 5-Methylcytosine → Ammonium + Thymine | cytosol | 3.5.4.1 | Tery_4570 | -
dCMP aminohydrolase | H2O + dCMP + H+ ⇌ Ammonium + dUMP | cytosol | 3.5.4.12 | Tery_2084 | -
thymidylate synthase | NADPH + 5-10-Methylenetetrahydrofolate + H+ + dUMP → NADP+ + Tetrahydrofolate + dTMP | cytosol | 2.1.1.148 | Tery_2080 and Tery_2082 | -
ATP:dTMP phosphotransferase | ATP + dTMP ⇌ ADP + dTDP | cytosol | 2.7.4.9 | Tery_1564 | -
3'-5'- nucleotide phosphodiesterase | H2O + cyclic-AMP → AMP + H+ | cytosol | 3.1.4.17 | Tery_0647 or Tery_0400 or Tery_2729 or Tery_2857 or Tery_3412 or Tery_1986 or Tery_0662 or Tery_0661 or Tery_4585 or Tery_3155 | -
Cytosine aminohydrolase | H2O + H+ + Cytosine → Ammonium + Uracil | cytosol | 3.5.4.1 | Tery_4570 | -
ATP:AMP phosphotransferase | ATP + dAMP ⇌ ADP + dADP | cytosol | 2.7.4.3 | Tery_2993 | -
(S)-Dihydroorotate amidohydrolase | H+ + N-Carbamoyl-L-aspartate ⇌ H2O + S-Dihydroorotate | cytosol | 3.5.2.3 | Tery_2177 and Tery_2179 | -
5'-Phosphoribosylformylglycinamide:L-glutamine amido-ligase | ATP + H2O + L-Glutamine + N-Formyl-GAR → ADP + 2 H+ + Inorganic Phosphate + L-Glutamate + 5'-Phosphoribosylformylglycinamidine | cytosol | 6.3.5.3 | Tery_1954 and Tery_1955 and Tery_2596 | -
Guanylate cyclase | GTP → Inorganic Diphosphate + cyclic-gmp | cytosol | 4.6.1.2 | Tery_2417 | -
3'-5'- nucleotide phosphodiesterase | H2O + cyclic-gmp → H+ + GMP | cytosol | 3.1.4.17 | Tery_0647 or Tery_0400 or Tery_2729 or Tery_2857 or Tery_3412 or Tery_0662 or Tery_0661 or Tery_4585 or Tery_1986 or Tery_3155 or Tery_3993 | -
IMP 1,2-hydrolase (decyclizing) | FAICAR ⇌ H2O + IMP | cytosol | 3.5.4.10 | Tery_1128 | -
dUTP nucleotidohydrolase | H2O + dUTP → H+ + Inorganic Diphosphate + dUMP | cytosol | 3.6.1.23 | Tery_2083 | -
ADPribose ribophosphohydrolase | H2O + ADPribose → AMP + 2 H+ + ribose-5-phosphate | cytosol | 3.6.1.13 | Tery_1124 | -
Orotidine-5'-phosphate carboxy-lyase | H+ + Orotidylic_acid → CO2 + UMP | cytosol | 4.1.1.23 | Tery_0376 or Tery_0446 | -
ATP:CMP phosphotransferase | ATP + dCMP → ADP + dCDP | cytosol | 2.7.4.14 | Tery_2799 | -
ATP:CMP phosphotransferase | ATP + CMP ⇌ ADP + CDP | cytosol | 2.7.4.14 | Tery_2799 | -
phosphomethylpyrimidine kinase | ATP + 4-amino-2-methyl-5-phosphomethylpyrimidine → ADP + 4-Amino-2-methyl-5-diphosphomethylpyrimidine | cytosol | 2.7.4.7 | Tery_3765 | -
ATP:(d)GMP phosphotransferase | ATP + dGMP ⇌ ADP + dGDP | cytosol | 2.7.4.8 | Tery_2834 | -
ATP:thiamin-phosphate phosphotransferase | ATP + Thiamine_phosphate ⇌ ADP + TPP | cytosol | 2.7.4.16 | Tery_4031 | -

Subsystem: Purine and Pyrimidine Metabolism